Cardiolipin Biosynthesis CL(18:0/22:5(4Z,7Z,10Z,13Z,16Z)/22:5(4Z,7Z,10Z,13Z,16Z)/18:0) (SMP0028310, PW029187)

Organism: Homo sapiens
Category: Metabolite Pathway / Metabolic

Description
Cardiolipin (CL) is an important component of the inner mitochondrial membrane where it constitutes about 20% of the total lipid composition. It is essential for the optimal function of numerous enzymes that are involved in mitochondrial energy metabolism. (Wikipedia) Cardiolipin biosynthesis occurs mainly in the mitochondria, but there also exists an alternative synthesis route for CDP-diacylglycerol that takes place in the endoplasmic reticulum. This second route may supplement this pathway. All membrane-localized enzymes are coloured dark green in the image. First, dihydroxyacetone phosphate (or glycerone phosphate) from glycolysis is used by the cytosolic enzyme glycerol-3-phosphate dehydrogenase [NAD(+)] to synthesize sn-glycerol 3-phosphate. Second, the mitochondrial outer membrane enzyme glycerol-3-phosphate acyltransferase esterifies an acyl-group to the sn-1 position of sn-glycerol 3-phosphate to form 1-acyl-sn-glycerol 3-phosphate (lysophosphatidic acid or LPA). Third, the enzyme 1-acyl-sn-glycerol-3-phosphate acyltransferase converts LPA into phosphatidic acid (PA or 1,2-diacyl-sn-glycerol 3-phosphate) by esterifying an acyl-group to the sn-2 position of the glycerol backbone. PA is then transferred to the inner mitochondrial membrane to continue cardiolipin synthesis. Fourth, magnesium-dependent phosphatidate cytidylyltransferase catalyzes the conversion of PA into CDP-diacylglycerol. Fifth, CDP-diacylglycerol--glycerol-3-phosphate 3-phosphatidyltransferase synthesizes phosphatidylglycerophosphate (PGP). Sixth, phosphatidylglycerophosphatase and protein-tyrosine phosphatase dephosphorylates PGP to form phosphatidylglycerol (PG). Last, cardiolipin synthase catalyzes the synthesis of cardiolipin by transferring a phosphatidyl group from a second CDP-diacylglycerol to PG. It requires a divalent metal cation cofactor.

Reactions
1. NADH + Dihydroxyacetone phosphate + Hydrogen Ion => NAD + Glycerol 3-phosphate; enzyme: Glycerol-3-phosphate dehydrogenase [NAD(+)], cytoplasmic (GPD1)
2. Stearoyl-CoA + Glycerol 3-phosphate => Coenzyme A + LPA(18:0/0:0); enzyme: Glycerol-3-phosphate acyltransferase 1, mitochondrial (GPAM)
3. Osbondoyl-CoA + LPA(18:0/0:0) => Coenzyme A + PA(18:0/22:5(4Z,7Z,10Z,13Z,16Z)); enzyme: 1-acyl-sn-glycerol-3-phosphate acyltransferase epsilon (AGPAT5)
4. Cytidine triphosphate + PA(18:0/22:5(4Z,7Z,10Z,13Z,16Z)) => CDP-DG(18:0/22:5(4Z,7Z,10Z,13Z,16Z)) + Pyrophosphate; enzyme: Phosphatidate cytidylyltransferase 2 (CDS2); EC 2.7.7.41
5. CDP-DG(18:0/22:5(4Z,7Z,10Z,13Z,16Z)) + Glycerol 3-phosphate => Cytidine monophosphate + PGP(18:0/22:5(4Z,7Z,10Z,13Z,16Z)); enzyme: CDP-diacylglycerol--glycerol-3-phosphate 3-phosphatidyltransferase, mitochondrial (PGS1); EC 2.7.8.5
6. Water + PGP(18:0/22:5(4Z,7Z,10Z,13Z,16Z)) => PG(18:0/22:5(4Z,7Z,10Z,13Z,16Z)) + Phosphate; enzyme: Phosphatidylglycerophosphatase and protein-tyrosine phosphatase 1 (PTPMT1)
7. CDP-DG(22:5(4Z,7Z,10Z,13Z,16Z)/18:0) + PG(18:0/22:5(4Z,7Z,10Z,13Z,16Z)) => Cytidine monophosphate + CL(18:0/22:5(4Z,7Z,10Z,13Z,16Z)/22:5(4Z,7Z,10Z,13Z,16Z)/18:0); enzyme: Cardiolipin synthase (CRLS1)

Linked pathways
Glycolysis via Dihydroxyacetone phosphate

Proteins
Phosphatidate cytidylyltransferase 2 (CDS2, O95674); Cardiolipin synthase (CRLS1, Q9UJA2); CDP-diacylglycerol--glycerol-3-phosphate 3-phosphatidyltransferase, mitochondrial (PGS1, Q32NB8); Glycerol-3-phosphate acyltransferase 1, mitochondrial (GPAM, Q9HCL2); Glycerol-3-phosphate dehydrogenase [NAD(+)], cytoplasmic (GPD1, P21695); Phosphatidylglycerophosphatase and protein-tyrosine phosphatase 1 (PTPMT1, Q8WUK0); 1-acyl-sn-glycerol-3-phosphate acyltransferase epsilon (AGPAT5, Q9NUQ2)

Metabolites
CDP-DG(18:0/22:5(4Z,7Z,10Z,13Z,16Z)); CDP-DG(22:5(4Z,7Z,10Z,13Z,16Z)/18:0); CL(18:0/22:5(4Z,7Z,10Z,13Z,16Z)/22:5(4Z,7Z,10Z,13Z,16Z)/18:0); Coenzyme A; Cytidine monophosphate; Cytidine triphosphate; Dihydroxyacetone phosphate; Glycerol 3-phosphate; Hydrogen Ion; LPA(18:0/0:0); NAD; NADH; Osbondoyl-CoA; PA(18:0/22:5(4Z,7Z,10Z,13Z,16Z)); PG(18:0/22:5(4Z,7Z,10Z,13Z,16Z)); PGP(18:0/22:5(4Z,7Z,10Z,13Z,16Z)); Phosphate; Pyrophosphate; Stearoyl-CoA; Water

References
PMID 16678169, PMID 21173190, PMID 22409430, PMID 18238778, PMID 16460752, PMID 24549054, PMID 7772607, PMID 14702039, PMID 17974005